output_orthofinder_from_IAI1 (PaulineGHG/aucomana): pyrimidine deoxyribonucleotides biosynthesis from CTP
Organism: an organism or community that the file does not name
5 reactions and 7 genes.

- CDP + a reduced thioredoxin → dCDP + an oxidized thioredoxin + H2O in the cytosol. ribonucleoside-diphosphate reductase 2, encoded by (c3229) or (c2777) or (c3228) or (c2776).
- dCDP + ATP → dCTP + ADP in the cytosol. multifunctional nucleoside diphosphate kinase and apyrimidinic endonuclease and 3'-phosphodiesterase, encoded by c3041.
- a 5,10-methylenetetrahydrofolate + dUMP → dTMP + a 7,8-dihydrofolate in the cytosol. thymidylate synthetase, encoded by c3422.
- ATP + dTMP → ADP + dTDP in the cytosol. thymidylate kinase, encoded by c1370.
- dTDP + ATP → dTTP + ADP in the cytosol. multifunctional nucleoside diphosphate kinase and apyrimidinic endonuclease and 3'-phosphodiesterase, encoded by c3041.